KBase model GCF_000023845.1: Citrate cycle (TCA cycle)
Organism: Cryptobacterium curtum DSM 15641
4 reactions and 3 genes.
The model file names no subsystems; reactions are grouped by the subsystem or pathway that their identifiers have in BiGG, VMH, KEGG or MetaCyc, so a group may be only a fragment of its pathway.

reaction | equation | compartment | EC | gene rule | PMID
rxn00505_c0: Isocitrate:NAD+ oxidoreductase (decarboxylating) | NAD + Isocitrate => NADH + CO2 + 2-Oxoglutarate | cytosol | 1.1.1.286, 1.1.1.41 | CCUR_RS01170 | -
rxn01388_c0: isocitrate hydro-lyase (cis-aconitate-forming) | Isocitrate <=> H2O + cis-Aconitate | cytosol | 4.2.1.3 | CCUR_RS01175 | -
rxn00974_c0: citrate hydro-lyase (cis-aconitate-forming) | Citrate <=> H2O + cis-Aconitate | cytosol | 4.2.1.3, 4.2.1.4 | CCUR_RS01175 | -
rxn00256_c0: acetyl-CoA:oxaloacetate C-acetyltransferase (thioester-hydrolysing) | H2O + Acetyl-CoA + Oxaloacetate => CoA + H+ + Citrate | cytosol | 2.3.3.1, 2.3.3.16, 2.3.3.3 | CCUR_RS06355 | -

Genes: CCUR_RS01170, CCUR_RS01175, CCUR_RS06355